Smeli (Unsaif/metabolic_modelling_advancements): Glycolysis
Organism: Sinorhizobium meliloti 1021
3 reactions and 2 genes.
The model file names no subsystems; reactions are grouped by the subsystem or pathway that their identifiers have in BiGG, VMH, KEGG or MetaCyc, so a group may be only a fragment of its pathway.

- ATP + 2 H+ + 2-Dehydro-D-gluconate → ADP + 6-Phospho-2-dehydro-D-gluconate in the cytosol. Dehydrogluconokinase (EC 2.7.1.13), encoded by NP_437492.1.
- NADPH + 6-Phospho-2-dehydro-D-gluconate ⇌ 6-Phospho-D-gluconate + 2 H+ + NADP+ in the cytosol. Phosphogluconate 2 dehydrogenase (EC 1.1.1.43), encoded by NP_386583.1.
- FAD [cytosol] + D-Gluconate [periplasm] ⇌ FADH2 [cytosol] + 2-Dehydro-D-gluconate [periplasm]. GADktpp (EC 1.1.99.3), no gene assigned.